D-Glutamine and D-glutamate metabolism in Limosilactobacillus secaliphilus
Subsystem of Lactobacillus secaliphilus strain DSM 17896 (Tjmoutinho/Lactobacillus), a genome-scale metabolic model of Limosilactobacillus secaliphilus. It holds 3 reactions and 3 genes.
The model file names no subsystems; reactions are grouped by the subsystem or pathway that their identifiers have in BiGG, VMH, KEGG or MetaCyc, so a group may be only a fragment of its pathway.

reaction | equation | compartment | EC | gene rule | PMID
rxn00193_c: glutamate racemase | L-Glutamate <-> D-Glutamate | cytosol | 5.1.1.3 | 396268_._3_._peg_._1142 or 396268_._3_._peg_._463 | -
rxn02008_c: UDP-N-acetylmuramoyl-L-alanine:D-glutamate ligase(ADP-forming) | ATP + D-Glutamate + UDP-N-acetylmuramoyl-L-alanine -> ADP + Phosphate + H+ + UDP-N-acetylmuramoyl-L-alanyl-D-glutamate | cytosol | 6.3.2.9 | 396268_._3_._peg_._313 | -
rxn02286_c: UDP-N-acetylmuramate:L-alanine ligase (ADP-forming) | ATP + L-Alanine + UDP-MurNAc -> ADP + Phosphate + H+ + UDP-N-acetylmuramoyl-L-alanine | cytosol | 6.3.2.8 | - | -